One subsystem of OptFlux repository model iLB1027_lipid, a genome-scale metabolic model of an organism that the file does not name: 5 reactions and 4 genes.
The model file names no subsystems; reactions are grouped by the subsystem or pathway that their identifiers have in BiGG, VMH, KEGG or MetaCyc, so a group may be only a fragment of its pathway.

1. Aldehyde dehydrogenase (trans-hexadec-2-enal)
   NAD+ + Hexadecenal + H2O -> 2 H+ + NADH + (E)-hexadec-2-enoate  (cytoplasm)
   Genes: G_301160

2. Acyl-CoA synthetase (16:1(2E))
   ATP + (E)-hexadec-2-enoate + CoA -> AMP + Diphosphate + (E)-hexadec-2-enoyl-CoA  (cytoplasm)
   Genes: G_310127 or G_301842

3. Carnitine acyltransferase (C16:1(2E))
   (E)-hexadec-2-enoyl-CoA + L-Carnitine -> (2E)-hexadecenoyl-l-carnitine + CoA  (cytoplasm)
   Genes: G_310576

4. Carnitine acyltransferase (C7:0)
   heptanoyl-COA + L-Carnitine -> heptanoyl-l-carnitine + CoA  (cytoplasm)
   Genes: G_310576

5. Aldehyde dehydrogenase (heptanal)
   NAD+ + Heptanal + H2O -> 2 H+ + NADH + Heptanoate  (cytoplasm)
   Genes: G_301160

Genes: G_301160, G_310576, G_310127, G_301842

Subsystem: Aldehyde degradation